Histidine metabolism in an organism or community that the file does not name
Subsystem of enhyadrae_protein (tomstoten/bionetwork_project), a genome-scale metabolic model of an organism or community that the file does not name. It holds 4 reactions.
The model file names no subsystems; reactions are grouped by the subsystem or pathway that their identifiers have in BiGG, VMH, KEGG or MetaCyc, so a group may be only a fragment of its pathway.

- D-erythro-imidazol-glycerol-phosphate -> imidazole acetol-phosphate + H2O in the cytosol. D-erythro-1-(Imidazol-4-yl)glycerol 3-phosphate hydro-lyase (EC 4.2.1.19), no gene assigned.
- H2O + Phosphoribosyl-AMP <-> phosphoribosylformiminoaicar-phosphate in the cytosol. 1-(5-phospho-D-ribosyl)-AMP 1,6-hydrolase (EC 3.5.4.19), no gene assigned.
- phosphoribosylformiminoaicar-phosphate <-> phosphoribulosylformimino-AICAR-phosphate in the cytosol. N-(5'-Phospho-D-Ribosylformimino)-5-Amino-1- (5''-Phospho-D-Ribosyl)-4-Imidazolecarboxamide Ketol-Isomerase (EC 5.3.1.16), no gene assigned.
- H+ + L-Histidine -> Histamine + CO2 in the cytosol. L-Histidine Carboxy-Lyase (Histamine-Forming) (EC 4.1.1.22, 4.1.1.28), no gene assigned.